O-Antigen nucleotide sugar biosynthesis - Acetobacter pasteurianus IFO 3283-12
KEGG pathway apg00541
Organism: Acetobacter pasteurianus IFO 3283-12 (Prokaryotes > Bacteria > Alphaproteobacteria > Acetobacter)
The steps and any description are KEGG's general ones. This genome's genes are matched to them by orthology.
Only part of this genome's gene assignments is listed here.
Class: Metabolism > Glycan biosynthesis and metabolism

dTDP-L-Rha biosynthesis, Glc-1P => dTDP-L-Rha (module M00793, complete in this genome)
1) D-Glucose 1-phosphate => dTDP-glucose. dTTP + D-Glucose 1-phosphate <=> Diphosphate + dTDP-glucose (R02328, EC 2.7.7.24). Catalysed by glucose-1-phosphate thymidylyltransferase: APA12_18070, APA12_25910.
2) dTDP-glucose => dTDP-4-oxo-6-deoxy-D-glucose. dTDP-glucose <=> dTDP-4-oxo-6-deoxy-D-glucose + H2O (R06513, EC 4.2.1.46). Catalysed by dTDP-glucose 4,6-dehydratase: APA12_18080, APA12_25900.
3) dTDP-4-oxo-6-deoxy-D-glucose <=> dTDP-4-dehydro-beta-L-rhamnose (R06514, EC 5.1.3.13). Catalysed by dTDP-4-dehydrorhamnose 3,5-epimerase: APA12_25920.
4) dTDP-4-dehydro-beta-L-rhamnose => dTDP-L-rhamnose. dTDP-L-rhamnose + NADP+ <=> dTDP-4-dehydro-beta-L-rhamnose + NADPH + H+ (R02777, EC 1.1.1.133). Catalysed by dTDP-4-dehydrorhamnose reductase: APA12_25930.

CMP-KDO biosynthesis, ribulose-5P => CMP-KDO (module M00063, partly present)
1) D-Ribulose 5-phosphate <=> D-Arabinose 5-phosphate. D-Arabinose 5-phosphate <=> D-Ribulose 5-phosphate (R01530, EC 5.3.1.13). Catalysed by arabinose-5-phosphate isomerase: kpsF_gutQ (APA12_06830).
2) D-Arabinose 5-phosphate => 3-Deoxy-D-manno-octulosonate 8-phosphate. 3-Deoxy-D-manno-octulosonate 8-phosphate + Orthophosphate <=> Phosphoenolpyruvate + D-Arabinose 5-phosphate + H2O (R03254, EC 2.5.1.55). Catalysed by 2-dehydro-3-deoxyphosphooctonate aldolase (KDO 8-P synthase): APA12_12280.
3) 3-Deoxy-D-manno-octulosonate 8-phosphate => 3-Deoxy-D-manno-octulosonate. Reaction R03350.
4) 3-Deoxy-D-manno-octulosonate => CMP-3-deoxy-D-manno-octulosonate. CTP + 3-Deoxy-D-manno-octulosonate <=> Diphosphate + CMP-3-deoxy-D-manno-octulosonate (R03351, EC 2.7.7.38). Catalysed by 3-deoxy-manno-octulosonate cytidylyltransferase (CMP-KDO synthetase): APA12_11880.

ADP-LDmanHep biosynthesis, sedoheptulose-7P => ADP-LDmanHep (module M00064, partly present)
1) Sedoheptulose 7-phosphate => D-glycero-beta-D-manno-Heptose 7-phosphate. Reaction R05645.
2) D-glycero-beta-D-manno-Heptose 7-phosphate => D-glycero-beta-D-manno-Heptose 1,7-bisphosphate. ATP + D-glycero-beta-D-manno-Heptose 7-phosphate <=> ADP + D-glycero-beta-D-manno-Heptose 1,7-bisphosphate (R05646, EC 2.7.1.167). Catalysed by D-beta-D-heptose 7-phosphate kinase / D-beta-D-heptose 1-phosphate adenosyltransferase: APA12_06890.
3) D-glycero-beta-D-manno-Heptose 1,7-bisphosphate => D-glycero-beta-D-manno-Heptose 1-phosphate. Reaction R05647.
4) D-glycero-beta-D-manno-Heptose 1-phosphate => ADP-D-glycero-beta-D-manno-heptose. ATP + D-glycero-beta-D-manno-Heptose 1-phosphate <=> Diphosphate + ADP-D-glycero-beta-D-manno-heptose (R05644, EC 2.7.7.70). Catalysed by D-beta-D-heptose 7-phosphate kinase / D-beta-D-heptose 1-phosphate adenosyltransferase: APA12_06890.
5) ADP-D-glycero-beta-D-manno-heptose <=> ADP-L-glycero-beta-D-manno-heptose (R05176, EC 5.1.3.20). Catalysed by ADP-L-glycero-D-manno-heptose 6-epimerase: APA12_22980.

Further reactions
  UDP-glucose => UDP-glucuronate. UDP-glucose + H2O + 2 NAD+ <=> UDP-glucuronate + 2 NADH + 2 H+ (R00286, EC 1.1.1.22). Catalysed by UDPglucose 6-dehydrogenase: APA12_17690.
  UDP-2-acetamido-2-deoxy-alpha-D-ribo-hex-3-uluronate => UDP-2-acetamido-3-amino-2,3-dideoxy-alpha-D-glucuronate. UDP-2-acetamido-2-deoxy-alpha-D-ribo-hex-3-uluronate + L-Glutamate <=> UDP-2-acetamido-3-amino-2,3-dideoxy-alpha-D-glucuronate + 2-Oxoglutarate (R10141, EC 2.6.1.98). Catalysed by UDP-2-acetamido-2-deoxy-ribo-hexuluronate aminotransferase: degT (APA12_01020).
  D-Mannose 1-phosphate <=> GDP-mannose. GTP + D-Mannose 1-phosphate <=> Diphosphate + GDP-mannose (R00885, EC 2.7.7.13). Catalysed by mannose-1-phosphate guanylyltransferase / mannose-6-phosphate isomerase: APA12_18380.
  D-Glucose 1-phosphate <=> UDP-glucose. UTP + D-Glucose 1-phosphate <=> Diphosphate + UDP-glucose (R00289, EC 2.7.7.9). Catalysed by UTP--glucose-1-phosphate uridylyltransferase: APA12_11170.
  N-Acetyl-alpha-D-glucosamine 1-phosphate => UDP-N-acetyl-alpha-D-glucosamine. UTP + N-Acetyl-alpha-D-glucosamine 1-phosphate <=> Diphosphate + UDP-N-acetyl-alpha-D-glucosamine (R00416, EC 2.7.7.23). Catalysed by bifunctional UDP-N-acetylglucosamine pyrophosphorylase / glucosamine-1-phosphate N-acetyltransferase: APA12_16150.

Modules complete in this genome
  dTDP-L-Rha biosynthesis, Glc-1P => dTDP-L-Rha (M00793)
